Staphylococcus_aureus_subsp._aureus_MSSA476_SEED_model (yw595/SEED): Sialic Acid Metabolism
Organism: Staphylococcus aureus subsp. aureus MSSA476
6 reactions and 7 genes.

- Acetyl-CoA + D-Glucosamine1-phosphate => CoA + H+ + N-Acetyl-D-glucosamine1-phosphate in the cytosol. Acetyl-CoA:D-glucosamine-1-phosphate N-acetyltransferase (EC 2.3.1.4), encoded by peg.451.
- UTP + N-Acetyl-D-glucosamine1-phosphate <=> PPi + UDP-N-acetylglucosamine in the cytosol. UTP:N-acetyl-alpha-D-glucosamine-1-phosphate uridylyltransferase (EC 2.7.7.23), encoded by peg.2047.
- UDP-N-acetylglucosamine <=> UDP-N-acetyl-D-mannosamine in the cytosol. UDP-N-acetyl-D-glucosamine 2-epimerase (EC 5.1.3.14), encoded by peg.1991.
- N-Acetyl-D-glucosamine 6-phosphate <=> N-Acetylmannosamine 6-phosphate in the cytosol. N-Acetyl-D-glucosamine 6-phosphate 2-epimerase (EC 5.1.3.9), encoded by peg.287.
- Neu5Ac <=> Pyruvate + N-Acetyl-D-mannosamine in the cytosol. N-Acetylneuraminate pyruvate-lyase (EC 2.7.1.59, 4.1.3.3, 4.2.1.66), encoded by peg.284.
- D-Glucosamine1-phosphate <=> D-Glucosamine phosphate in the cytosol. D-Glucosamine 1-phosphate 1,6-phosphomutase (EC 5.4.2.2), encoded by (peg.2357) or (peg.2038).

Genes: peg.451, peg.287, peg.1991, peg.2047, peg.284, peg.2357, peg.2038